SRR9275182.asm1 (Gibbons-Lab/2021_microbiome_course_data): Amino Acid Metabolism
Organism: an organism or community that the file does not name
40 reactions and 24 genes.
The model file names no subsystems; reactions are grouped by the subsystem or pathway that their identifiers have in BiGG, VMH, KEGG or MetaCyc, so a group may be only a fragment of its pathway.

reaction | equation | compartment | EC | gene rule | PMID
2ACLMM: 2-Acetolactate methylmutase | (S)-2-Acetolactate => 2-Oxo-3-hydroxyisovalerate | cytosol | - | k141_67_58 | -
KARA4: (R)-2,3-Dihydroxy-3-methylbutanoate:NADP+ oxidoreductase | (R)-2,3-Dihydroxy-3-methylbutanoate + NADP+ <=> 2-Oxo-3-hydroxyisovalerate + H+ + NADPH | cytosol | - | k141_67_58 | -
2MBALDH: 2 methylbutanal dehydrogenase acid forming | 2 methylbutyraldehyde + H2O + NAD+ <=> 2 methyl butanoic acid + 2 H+ + NADH | cytosol | - | - | -
ACLS_b: Acetolactate synthase | (S)-2-Acetolactate + Thiamine diphosphate <=> Hydroxy ethyl Thiamin diphosphate + Pyruvate | cytosol | 2.2.1.6 | k141_28_11 | -
ACSERHS: O3-Acetyl-L-serine acetate-lyase (adding hydrogen sulfide) | O-Acetyl-L-serine + Reduced thioredoxin + Thiosulfate => Acetate + L-Cysteine + Sulfite + Oxidized thioredoxin + H+ | cytosol | - | k141_62_62 | -
ASPTA4: Aspartate transaminase | 2-Oxoglutarate + L-Cysteine => L-Glutamate + Mercaptopyruvate | cytosol | - | k141_1_61 | -
AMPEP5: Aminopeptidase | Ala L glu L + H2O <=> L-Alanine + L-Glutamate | cytosol | - | k141_42_98 | -
ALAD_L: L-alanine dehydrogenase | L-Alanine + H2O + NAD+ => H+ + NADH + Ammonium + Pyruvate | cytosol | 1.4.1.1 | k141_52_10 | -
AMPEP13: Aminopeptidase | Ala L asp L + H2O <=> L-Alanine + L-Aspartate | cytosol | - | k141_42_98 | -
AMPEP14: Aminopeptidase | H2O + H+ + Met L ala L C8H16N2O3S <=> L-Alanine + L-Methionine | cytosol | - | k141_42_98 | -
AMPEP10: Aminopeptidase | Gly asp L + H2O <=> L-Aspartate + Glycine | cytosol | - | k141_42_98 | -
ARGSS2: Argininosuccinate synthase, reversible | L-Aspartate + ATP + L-Citrulline => AMP + N(omega)-(L-Arginino)succinate + Diphosphate + H+ | cytosol | - | k141_62_157 | -
AMPEP1: Aminopeptidase | Gly asn L + H2O <=> L-Asparagine + Glycine | cytosol | - | k141_42_98 | -
AMPEP8: Aminopeptidase | Gly glu L + H2O <=> L-Glutamate + Glycine | cytosol | - | k141_42_98 | -
ORNTAC: Ornithine transacetylase | N2-Acetyl-L-ornithine + L-Glutamate <=> N-Acetyl-L-glutamate + Ornithine | cytosol | 2.3.1.35 | k141_62_152 | -
OCBT_2: Ornithine carbamoyltransferase | Carbamoyl phosphate + Ornithine <=> L-Citrulline + H+ + Phosphate | cytosol | - | k141_62_155 | -
AMPEP11: Aminopeptidase | Gly pro L C7H12N2O3 + H2O => Glycine + H+ + L-Proline | cytosol | - | k141_42_98 | -
AMPEP15: Aminopeptidase | H2O + Proline-histidine-glutamine tripeptide => L-Glutamate + L-Histidine + L-Proline | cytosol | - | k141_42_98 | -
AMPEP18: Aminopeptidase | H2O + Serine-glutamine-glycine tripeptide => L-Glutamate + Glycine + L-Serine | cytosol | - | k141_42_98 | -
CBPS_1: Carbamoyl-phosphate synthase (glutamine-hydrolysing) | 2 ATP + L-Glutamine + H2O + Bicarbonate => 2 ADP + Carbamoyl phosphate + L-Glutamate + 2 H+ + Phosphate | cytosol | - | k141_36_25 and k141_36_26 | -
CHORS_1: Chorismate synthase | 5-O-(1-Carboxyvinyl)-3-phosphoshikimate => Chorismate + Phosphate | cytosol | - | k141_52_30 | -
CYSGL: Cystathionine gamma-lyase | O-Acetyl-L-serine + L-Homocysteine => Acetate + L-Cystathionine + H+ | cytosol | - | k141_62_63 | -
DHQS_2: 3-dehydroquinate synthase | 2-Dehydro-3-deoxy-D-arabino-heptonate 7-phosphate => 3-Dehydroquinate + Phosphate | cytosol | - | k141_52_29 | -
HSK_2: Homoserine kinase | ATP + L-Homoserine => ADP + O-Phospho-L-homoserine + H+ | cytosol | - | k141_1_48 | -
IPMD_1: 3-isopropylmalate dehydrogenase | 3-Carboxy-2-hydroxy-4-methylpentanoate + NAD+ => (2S)-2-isopropyl-3-oxosuccinate + H+ + NADH | cytosol | - | k141_68_11 | -
IPMD2: (2S)-2-isopropyl-3-oxosuccinate decarboxylation (spontaneous) | (2S)-2-isopropyl-3-oxosuccinate + H+ => 4-Methyl-2-oxopentanoate + CO2 | cytosol | - | - | -
LHISO: L-Histidinol NAD oxidoreductase | L-Histidinol + NAD+ => H+ + L-Histidinal + NADH | cytosol | - | k141_19_4 | -
LHIST: L-Histidinal NAD oxidoreductase | H2O + L-Histidinal + NAD+ => 2 H+ + L-Histidine + NADH | cytosol | - | k141_19_4 | -
MHPGLUT2: 5-methyltetrahydropteroyltriglutamate methyltransferase | S-Adenosyl-L-homocysteine + H+ + 5 Methyltetrahydropteroyltri L glutamate C25H36N8O12 <=> S-Adenosyl-L-methionine + Tetrahydropteroyltri L glutamate C24H34N8O12 | cytosol | - | k141_48_19 | -
PLPS: Pyridoxal-5-phosphate synthase | Glyceraldehyde 3-phosphate + L-Glutamine + Alpha-D-Ribose 5-phosphate => L-Glutamate + 3 H2O + H+ + Phosphate + Pyridoxal 5'-phosphate | cytosol | - | k141_62_74 and k141_62_75 | -
PLPS_1: Pyridoxal-5-phosphate synthase | Glyceraldehyde 3-phosphate + L-Glutamine + D-Ribulose 5-phosphate => L-Glutamate + 3 H2O + H+ + Phosphate + Pyridoxal 5'-phosphate | cytosol | - | k141_62_74 | -
PRATPP_1: Phosphoribosyl-ATP pyrophosphatase | H2O + 1-(5-Phosphoribosyl)-ATP => Diphosphate + 1-(5-Phosphoribosyl)-AMP + H+ | cytosol | - | k141_51_17 | -
PTAILE: 2 oxobutanoyl coa phosphotransacetylation | 2-Methylbutanoyl-CoA + Phosphate => 2 methylbutanoyl p + CoA | cytosol | - | k141_78_13 | -
ACKILE: 2 methylbutanoyl p acyl kinase | 2 methylbutanoyl p + ADP => 2 methyl butanoic acid + ATP | cytosol | - | k141_78_14 | -
PTALEU: Isovaleryl coa phosphotransacetylation | Isovaleryl-CoA + Phosphate => CoA + Isovaleryl phosphate | cytosol | - | k141_78_13 | -
ACKLEU: Isovaleryl p acyl kinase | ADP + Isovaleryl phosphate => 3 methylbutanoic acid + ATP | cytosol | - | k141_78_14 | -
PTAVAL: Isobutyryl phosphotransacetylase | Isobutyryl-CoA + Phosphate => CoA + Isobutyryl phosphate | cytosol | - | k141_78_13 | -
ACKVAL: Isobutyryl p acyl kinase | ADP + Isobutyryl phosphate => 2 methylpropanoic acid + ATP | cytosol | - | k141_78_14 | -
2MPAt6: 2 methylpropanoic acid transport H symport | 2 methylpropanoic acid [cytosol] + H+ [cytosol] <=> 2 methylpropanoic acid [extracellular space] + H+ [extracellular space] | several | - | - | -
PTHRP: Phospho-threonine phosphatase | H2O + L-Threonine O-3-phosphate <=> Phosphate + L-Threonine | cytosol | - | k141_46_73 | -

Genes: k141_67_58, k141_78_14, k141_28_11, k141_62_62, k141_52_10, k141_42_98, k141_62_157, k141_1_61, k141_36_25, k141_36_26, k141_52_30, k141_62_63, k141_52_29, k141_1_48, k141_68_11, k141_19_4, k141_48_19, k141_62_155, k141_62_152, k141_62_74, k141_62_75, k141_51_17, k141_78_13, k141_46_73